Ascorbate and aldarate metabolism in Escherichia coli P0298942 11
Subsystem of AGORA2 Escherichia coli P0298942 11, a genome-scale metabolic model of Escherichia coli P0298942 11, version 2.01. It holds 6 reactions and 4 genes.

1. L-ascorbate 6-phosphate lactonase (ASCBPL), EC 3.1.1.-
   L-ascorbate-6-phosphate + H2O => 3-keto-L-gulonate-6-phosphate + H+  (cytosol)
   Genes: ECP029894211_RS01225

2. galactarate dehydratase (GALCTD), EC 4.2.1.42
   D-Galactarate => 5-Dehydro-4-deoxy-D-glucarate + H2O  (cytosol)
   Genes: ECP029894211_RS06220

3. 5-dehydro-4-deoxyglucarate aldolase (GLCRAL), EC 4.1.2.20
   5-Dehydro-4-deoxy-D-glucarate => 2-Hydroxy-3-oxopropanoate + Pyruvate  (cytosol)
   Genes: ECP029894211_RS06230

4. 2-dehydro-3-deoxyglucarate aldolase (EC 4.1.2.20) (2DH3DGLCA)
   2-Hydroxy-3-oxopropanoate + Pyruvate <=> 2-Dehydro-3-deoxy-D-glucarate  (cytosol)
   Genes: ECP029894211_RS06230

5. glucarate dehydratase (GLCRD), EC 4.2.1.40
   D-glucarate(2-) => 5-Dehydro-4-deoxy-D-glucarate + H2O  (cytosol)
   Genes: ECP029894211_RS08695

6. D-glucarate hydro-lyase (GLCRHL), EC 4.2.1.40
   D-glucarate(2-) => 2-Dehydro-3-deoxy-D-glucarate + H2O  (cytosol)
   Genes: ECP029894211_RS08695